One subsystem of Lactobacillus gastricus DSM 16045 (Tjmoutinho/Lactobacillus), a genome-scale metabolic model of Limosilactobacillus gastricus DSM 16045: 6 reactions and 1 gene.
The model file names no subsystems; reactions are grouped by the subsystem or pathway that their identifiers have in BiGG, VMH, KEGG or MetaCyc, so a group may be only a fragment of its pathway.

reaction | equation | compartment | EC | gene rule | PMID
hydroxycinnamoyl-CoA:anthocyanidin 3,5-diglucoside 5-O-glucoside-6'''-O-hydroxycinnamoyltransferase | 4-Coumaroyl-CoA + Pelargonin <-> CoA + Pelargonidin 3-O-beta-D-glucoside 5-O-(6-coumaroyl-beta-D-glucoside) | cytosol | 2.3.1.153 | 1423749_._3_._peg_._38 | -
hydroxycinnamoyl-CoA:anthocyanidin 3,5-diglucoside 5-O-glucoside-6'''-O-hydroxycinnamoyltransferase | Caffeoyl-CoA + Cyanin <-> CoA + Cyanidin 3-glucoside 5-caffeoylglucoside | cytosol | 2.3.1.153 | 1423749_._3_._peg_._38 | -
hydroxycinnamoyl-CoA:anthocyanidin 3,5-diglucoside 5-O-glucoside-6'''-O-hydroxycinnamoyltransferase | Caffeoyl-CoA + Delphin <-> CoA + Delphinidin 3-glucoside 5-caffoyl-glucoside | cytosol | 2.3.1.153 | 1423749_._3_._peg_._38 | -
hydroxycinnamoyl-CoA:anthocyanidin 3,5-diglucoside 5-O-glucoside-6'''-O-hydroxycinnamoyltransferase | 4-Coumaroyl-CoA + Delphin <-> CoA + Delphinidin 3-O-beta-D-glucoside 5-O-(6-coumaroyl-beta-D-glucoside) | cytosol | 2.3.1.153 | 1423749_._3_._peg_._38 | -
hydroxycinnamoyl-CoA:anthocyanidin 3,5-diglucoside 5-O-glucoside-6'''-O-hydroxycinnamoyltransferase | Caffeoyl-CoA + Pelargonin <-> CoA + Pelargonidin 3-glucoside 5-caffeoylglucoside | cytosol | 2.3.1.153 | 1423749_._3_._peg_._38 | -
hydroxycinnamoyl-CoA:anthocyanidin 3,5-diglucoside 5-O-glucoside-6'''-O-hydroxycinnamoyltransferase | 4-Coumaroyl-CoA + Cyanin <-> CoA + Cyanidin 3-O-beta-D-glucoside 5-O-(6-coumaroyl-beta-D-glucoside) | cytosol | 2.3.1.153 | 1423749_._3_._peg_._38 | -

Subsystem: Anthocyanin biosynthesis